RNA degradation - Escherichia coli APEC O1 (APEC)
KEGG pathway ecv03018
Organism: Escherichia coli APEC O1 (APEC) (Prokaryotes > Bacteria > Enterobacteria > Escherichia)
Projected from a reference pathway through KEGG orthologs, so not all of it need apply to this organism.
Class: Genetic Information Processing > Folding, sorting and degradation

## Genes
  ygdP (APECO1_3675): dinucleoside polyphosphate hydrolase [K08311; EC 3.6.1.-]
  rne (APECO1_166): Rnase E [K08300; EC 3.1.26.12]
  rhlB (APECO1_2693): ATP-dependent RNA helicase [K03732; EC 5.6.2.7]
  eno (APECO1_3751): phosphopyruvate hydratase [K01689; EC 4.2.1.11]
  pnp (APECO1_3266): polynucleotide phosphorylase/polyadenylase [K00962; EC 2.7.7.8]
  rhlE (APECO1_1293): putative ATP-dependent RNA helicase RhlE [K11927; EC 5.6.2.7]
  rnr (APECO1_2213): exoribonuclease R, RNase R [K12573; EC 3.1.13.1]
  deaD (APECO1_3268): inducible ATP-independent RNA helicase [K05592; EC 5.6.2.7]
  recQ (APECO1_2654): ATP-dependent DNA helicase [K03654; EC 5.6.2.4]
  rho (APECO1_2691): transcription termination factor Rho [K03628]
  pfkA (APECO1_2553): 6-phosphofructokinase [K00850; EC 2.7.1.11]
  dnaK (APECO1_1965): molecular chaperone DnaK [K04043]
  groEL (APECO1_2246): chaperonin GroEL [K04077; EC 5.6.1.7]
  groEL (APECO1_O1R91): GroEL [K04077; EC 5.6.1.7]
  hfq (APECO1_2219): RNA-binding protein Hfq [K03666]
  ppk (APECO1_4068): polyphosphate kinase [K00937; EC 2.7.4.1]
  pcnB (APECO1_1842): poly(A) polymerase I [K00970; EC 2.7.7.19]
